One subsystem of AGORA 1.03 Actinomyces georgiae DSM 6843, a genome-scale metabolic model of Actinomyces georgiae DSM 6843: 8 reactions and 7 genes.

1. Alanine Racemase, EC 5.1.1.1
   L-alanine <-> D-alanine  (cytosol)
   Genes: g.207006.CDS.494

2. D-alanine--D-alanine ligase (EC 6.3.2.4)
   2 D-alanine + ATP -> ADP + D-Alanyl-D-alanine + H+ + phosphate  (cytosol)
   Genes: unknown gene

3. N-Acetyl-L-Aspartate Amidohydrolase, EC 3.5.1.14, 3.5.1.15
   N-acetyl-L-aspartate(2-) + H2O -> acetate + L-aspartate(1-)  (cytosol)
   Genes: g.207006.CDS.1457

4. argininosuccinate synthase, reversible
   L-aspartate(1-) + ATP + L-citrulline <-> AMP + N(omega)-(L-Arginino)succinate + H+ + Diphosphate  (cytosol)
   Genes: g.207006.CDS.1597

5. Argininosuccinate Lyase, EC 4.3.2.1
   N(omega)-(L-Arginino)succinate <-> L-argininium(1+) + Fumarate  (cytosol)
   Genes: g.207006.CDS.1229

6. L-aspartase, EC 4.3.1.1
   L-aspartate(1-) -> Fumarate + Ammonium  (cytosol)
   Genes: g.207006.CDS.1422

7. Aspartate Transaminase, EC 2.6.1.1
   2-Oxoglutarate + L-aspartate(1-) <-> L-glutamate(1-) + Oxaloacetate  (cytosol)
   Genes: g.207006.CDS.1171

8. L-Asparagine Amidohydrolase / Cyanoamino Acid Metabolism / Nitrogen Metabolism Ec:3.5.1.1 Ec:3.5.1.38
   L-asparagine + H2O -> L-aspartate(1-) + Ammonium  (cytosol)
   Genes: g.207006.CDS.790

Genes: g.207006.CDS.494, g.207006.CDS.1229, g.207006.CDS.1597, g.207006.CDS.1422, g.207006.CDS.1171, g.207006.CDS.1457, g.207006.CDS.790

Subsystem: Alanine and aspartate metabolism